P2_A1 (Mvgnu/glyclact): Transport, Inner Membrane (part 2 of 3)
Organism: an organism or community that the file does not name
390 reactions and 337 genes.
The model file names no subsystems; reactions are grouped by the subsystem or pathway that their identifiers have in BiGG, VMH, KEGG or MetaCyc, so a group may be only a fragment of its pathway.

142. D-glucuronate transport via proton symport, reversible (periplasm)
   D-Glucuronate [periplasm] + H+ [periplasm] -> D-Glucuronate [cytosol] + H+ [cytosol]
   Genes: JBDKMCIM_02243 or JBDKMCIM_03151 or JBDKMCIM_03267 or JBDKMCIM_03400 or (JBDKMCIM_01287 and JBDKMCIM_01288 and JBDKMCIM_01289)

143. D-glucose transport via ABC system (periplasm), EC 3.6.3.17
   ATP [cytosol] + D-Glucose [periplasm] + H2O [cytosol] -> ADP [cytosol] + D-Glucose [cytosol] + H+ [cytosol] + Phosphate [cytosol]
   Genes: JBDKMCIM_01083 or (JBDKMCIM_00319 and JBDKMCIM_00321) or (JBDKMCIM_00319 and JBDKMCIM_00320 and JBDKMCIM_00321)

144. D-glucose transport in via proton symport (periplasm)
   D-Glucose [periplasm] + H+ [periplasm] -> D-Glucose [cytosol] + H+ [cytosol]
   Genes: JBDKMCIM_04507

145. L-glutamine transport via ABC system (periplasm), EC 3.6.3.21
   ATP [cytosol] + L-Glutamine [periplasm] + H2O [cytosol] -> ADP [cytosol] + L-Glutamine [cytosol] + H+ [cytosol] + Phosphate [cytosol]
   Genes: (JBDKMCIM_03014 and JBDKMCIM_03820) or (JBDKMCIM_03015 and JBDKMCIM_03016) or (JBDKMCIM_03419 and JBDKMCIM_03420 and JBDKMCIM_03421)

146. 4-aminobutyrate/glutamate antiport (periplasm)
   4-Aminobutanoate [cytosol] + L-Glutamate [periplasm] <-> 4-Aminobutanoate [periplasm] + L-Glutamate [cytosol]
   Genes: JBDKMCIM_04616

147. L-glutamate transport via ABC system (periplasm), EC 3.6.3.21
   ATP [cytosol] + L-Glutamate [periplasm] + H2O [cytosol] -> ADP [cytosol] + L-Glutamate [cytosol] + H+ [cytosol] + Phosphate [cytosol]
   Genes: JBDKMCIM_03819 or (JBDKMCIM_01498 and JBDKMCIM_01499 and JBDKMCIM_01500) or (JBDKMCIM_01498 and JBDKMCIM_01499 and JBDKMCIM_01500 and JBDKMCIM_01502) or (JBDKMCIM_04832 and JBDKMCIM_04842 and JBDKMCIM_04843 and JBDKMCIM_04844)

148. L-glutamate transport via proton symport, reversible (periplasm)
   L-Glutamate [periplasm] + H+ [periplasm] -> L-Glutamate [cytosol] + H+ [cytosol]
   Genes: JBDKMCIM_03228

149. Na+/glutamate symport (periplasm)
   L-Glutamate [periplasm] + Sodium [periplasm] -> L-Glutamate [cytosol] + Sodium [cytosol]
   Genes: JBDKMCIM_00818

150. Glyceraldehyde facilitated diffusion (periplasm)
   D-Glyceraldehyde [periplasm] <-> D-Glyceraldehyde [cytosol]
   Genes: JBDKMCIM_03556

151. Sn-Glycerol 2-phosphate transport via ABC system (periplasm)
   ATP [cytosol] + Glycerol 2-phosphate [periplasm] + H2O [cytosol] -> ADP [cytosol] + Glycerol 2-phosphate [cytosol] + H+ [cytosol] + Phosphate [cytosol]
   Genes: JBDKMCIM_01266 and JBDKMCIM_01267 and JBDKMCIM_01268 and JBDKMCIM_01269

152. Sn-Glycerol 3-phosphate transport via ABC system (periplasm), EC 3.6.3.20
   ATP [cytosol] + Glycerol 3-phosphate [periplasm] + H2O [cytosol] -> ADP [cytosol] + Glycerol 3-phosphate [cytosol] + H+ [cytosol] + Phosphate [cytosol]
   Genes: (JBDKMCIM_01083 and JBDKMCIM_01269) or (JBDKMCIM_01266 and JBDKMCIM_01267 and JBDKMCIM_01268 and JBDKMCIM_01269)

153. Glycerol-3-phosphate : phosphate antiporter (periplasm)
   Glycerol 3-phosphate [periplasm] + Phosphate [cytosol] -> Glycerol 3-phosphate [cytosol] + Phosphate [periplasm]
   Genes: JBDKMCIM_00383

154. D-glycerate transport via proton symport, reversible (periplasm)
   (R)-Glycerate [periplasm] + H+ [periplasm] -> (R)-Glycerate [cytosol] + H+ [cytosol]
   Genes: JBDKMCIM_01025 or JBDKMCIM_03750

155. Glycolate transport via proton symport, reversible (periplasm)
   Glycolate [periplasm] + H+ [periplasm] -> Glycolate [cytosol] + H+ [cytosol]
   Genes: JBDKMCIM_00770

156. Glycolate transport via sodium symport (periplasm)
   Glycolate [periplasm] + Sodium [periplasm] -> Glycolate [cytosol] + Sodium [cytosol]
   Genes: JBDKMCIM_03225

157. Glycerol transport via channel (periplasm)
   Glycerol [cytosol] <-> Glycerol [periplasm]
   Genes: JBDKMCIM_03556 (can also be spontaneous)

158. Guanine transport in via proton symport (periplasm)
   Guanine [periplasm] + H+ [periplasm] -> Guanine [cytosol] + H+ [cytosol]
   Genes: JBDKMCIM_00286 or JBDKMCIM_00819

159. Guanine transport via diffusion (periplasm)
   Guanine [periplasm] <-> Guanine [cytosol]
   Genes: JBDKMCIM_03220

160. L-gulonate transport
   L-gulonate [periplasm] + H+ [periplasm] -> L-gulonate [cytosol] + H+ [cytosol]

161. H2O transport via diffusion (periplasm)
   H2O [periplasm] <-> H2O [cytosol]
   Genes: JBDKMCIM_03096 (can also be spontaneous)

162. Hydrogen transport diffusion (periplasm)
   Hydrogen [periplasm] <-> Hydrogen [cytosol]
   Genes: none (spontaneous)

163. 3-hydroxycinnamic acid transport via proton symport, reversible (periplasm)
   3-hydroxycinnamic acid [periplasm] + H+ [periplasm] -> 3-hydroxycinnamic acid [cytosol] + H+ [cytosol]
   Genes: JBDKMCIM_01830

164. L-histidine transport via ABC system (periplasm), EC 3.6.3.21
   ATP [cytosol] + H2O [cytosol] + L-Histidine [periplasm] -> ADP [cytosol] + H+ [cytosol] + L-Histidine [cytosol] + Phosphate [cytosol]
   Genes: (JBDKMCIM_01816 and JBDKMCIM_02458) or (JBDKMCIM_04007 and JBDKMCIM_04008 and JBDKMCIM_04009 and JBDKMCIM_04010) or (JBDKMCIM_04832 and JBDKMCIM_04842 and JBDKMCIM_04843 and JBDKMCIM_04844)

165. L-histidine reversible transport via proton symport (periplasm)
   H+ [periplasm] + L-Histidine [periplasm] -> H+ [cytosol] + L-Histidine [cytosol]
   Genes: JBDKMCIM_01293 or JBDKMCIM_02622

166. L-homoserineserine efflux via proton symport
   H+ [periplasm] + L-Homoserine [cytosol] -> H+ [cytosol] + L-Homoserine [periplasm]
   Genes: JBDKMCIM_03416 or JBDKMCIM_04369

167. 3-(3-hydroxyphenyl)propionate transport via proton symport, reversible (periplasm)
   3-(3-hydroxy-phenyl)propionate [periplasm] + H+ [periplasm] -> 3-(3-hydroxy-phenyl)propionate [cytosol] + H+ [cytosol]
   Genes: JBDKMCIM_01830

168. Hypoxanthine transport in via proton symport (periplasm)
   H+ [periplasm] + Hypoxanthine [periplasm] -> H+ [cytosol] + Hypoxanthine [cytosol]
   Genes: JBDKMCIM_00286

169. Hypoxanthine transport (periplasm)
   Hypoxanthine [periplasm] <-> Hypoxanthine [cytosol]
   Genes: JBDKMCIM_03220

170. Isocitrate transport periplasm
   Isocitrate [periplasm] -> Isocitrate [cytosol]
   Genes: JBDKMCIM_00391 and JBDKMCIM_00392 and JBDKMCIM_00393

171. L-idonate transport via proton symport, reversible (periplasm), EC 3.6.3
   H+ [periplasm] + L-Idonate [periplasm] -> H+ [cytosol] + L-Idonate [cytosol]
   Genes: JBDKMCIM_00873

172. Indole transport via proton symport, irreversible (periplasm)
   H+ [periplasm] + Indole [periplasm] -> H+ [cytosol] + Indole [cytosol]
   Genes: JBDKMCIM_00522 or JBDKMCIM_00846 or (JBDKMCIM_00847 and JBDKMCIM_04674) or (JBDKMCIM_02161 and JBDKMCIM_04674) or (JBDKMCIM_00847 and JBDKMCIM_02161 and JBDKMCIM_04674)

173. Indole transport via proton symport, reversible (periplasm)
   H+ [periplasm] + Indole [periplasm] -> H+ [cytosol] + Indole [cytosol]
   Genes: JBDKMCIM_04277

174. Isethionate transport via ABC system (periplasm)
   ATP [cytosol] + H2O [cytosol] + Isethionic acid [periplasm] -> ADP [cytosol] + H+ [cytosol] + Isethionic acid [cytosol] + Phosphate [cytosol]
   Genes: JBDKMCIM_04170 or JBDKMCIM_04171 or JBDKMCIM_04568 or (JBDKMCIM_04568 and JBDKMCIM_04570) or (JBDKMCIM_04568 and JBDKMCIM_04571) or (JBDKMCIM_00633 and JBDKMCIM_00634 and JBDKMCIM_00635) or (JBDKMCIM_04568 and JBDKMCIM_04570 and JBDKMCIM_04571)

175. L-alanyl-D-glutamate transport in via proton symport (periplasm)
   L-alanine-D-glutamate [periplasm] + H+ [periplasm] -> L-alanine-D-glutamate [cytosol] + H+ [cytosol]
   Genes: JBDKMCIM_03865

176. L-alanyl-L-glutamate transport in via proton symport (periplasm)
   L-alanine-L-glutamate [periplasm] + H+ [periplasm] -> L-alanine-L-glutamate [cytosol] + H+ [cytosol]
   Genes: JBDKMCIM_03865

177. L-cysteate transport via ABC system (periplasm)
   L-Cysteate [periplasm] + ATP [cytosol] + H2O [cytosol] -> L-Cysteate [cytosol] + ADP [cytosol] + H+ [cytosol] + Phosphate [cytosol]
   Genes: JBDKMCIM_04171

178. Lipoate transport via proton symport (periplasm)
   H+ [periplasm] + Lipoate [periplasm] -> H+ [cytosol] + Lipoate [cytosol]

179. L-Lyxose transport via proton symport (periplasm)
   H+ [periplasm] + L-Lyxose [periplasm] -> H+ [cytosol] + L-Lyxose [cytosol]
   Genes: JBDKMCIM_03537

180. L-lactate reversible transport via proton symport (periplasm)
   H+ [periplasm] + L-Lactate [periplasm] -> H+ [cytosol] + L-Lactate [cytosol]
   Genes: JBDKMCIM_00770

181. D-Malate transport via proton symport (2 H) (periplasm)
   2 H+ [periplasm] + D-Malate [periplasm] -> 2 H+ [cytosol] + D-Malate [cytosol]
   Genes: JBDKMCIM_01353

182. Maltohexaose transport via ABC system (periplasm)
   ATP [cytosol] + H2O [cytosol] + Maltohexaose [periplasm] -> ADP [cytosol] + H+ [cytosol] + Maltohexaose [cytosol] + Phosphate [cytosol]
   Genes: (JBDKMCIM_03019 and JBDKMCIM_03184 and JBDKMCIM_03186) or (JBDKMCIM_03184 and JBDKMCIM_03185 and JBDKMCIM_03186 and JBDKMCIM_03187)

183. Maltopentaose transport via ABC system (periplasm)
   ATP [cytosol] + H2O [cytosol] + Maltopentaose [periplasm] -> ADP [cytosol] + H+ [cytosol] + Maltopentaose [cytosol] + Phosphate [cytosol]
   Genes: (JBDKMCIM_03019 and JBDKMCIM_03184 and JBDKMCIM_03186) or (JBDKMCIM_03184 and JBDKMCIM_03185 and JBDKMCIM_03186 and JBDKMCIM_03187)

184. Maltotriose transport via ABC system (periplasm), EC 3.6.3
   ATP [cytosol] + H2O [cytosol] + Maltotriose [periplasm] -> ADP [cytosol] + H+ [cytosol] + Maltotriose [cytosol] + Phosphate [cytosol]
   Genes: (JBDKMCIM_03019 and JBDKMCIM_03184 and JBDKMCIM_03186) or (JBDKMCIM_03184 and JBDKMCIM_03185 and JBDKMCIM_03186 and JBDKMCIM_03187)

185. Maltotetraose transport via ABC system (periplasm), EC 3.6.3
   ATP [cytosol] + H2O [cytosol] + Maltotetraose [periplasm] -> ADP [cytosol] + H+ [cytosol] + Maltotetraose [cytosol] + Phosphate [cytosol]
   Genes: (JBDKMCIM_03019 and JBDKMCIM_03184 and JBDKMCIM_03186) or (JBDKMCIM_03184 and JBDKMCIM_03185 and JBDKMCIM_03186 and JBDKMCIM_03187)

186. Maltose transport via ABC system (periplasm), EC 3.6.3.19
   ATP [cytosol] + H2O [cytosol] + Maltose [periplasm] -> ADP [cytosol] + H+ [cytosol] + Maltose [cytosol] + Phosphate [cytosol]
   Genes: (JBDKMCIM_03019 and JBDKMCIM_03184 and JBDKMCIM_03186) or (JBDKMCIM_03184 and JBDKMCIM_03185 and JBDKMCIM_03186 and JBDKMCIM_03187)

187. Malate transport via proton symport (2 H) (periplasm)
   2 H+ [periplasm] + L-Malate [periplasm] -> 2 H+ [cytosol] + L-Malate [cytosol]
   Genes: JBDKMCIM_01353

188. Malate transport via proton symport (3 H) (periplasm)
   3 H+ [periplasm] + L-Malate [periplasm] -> 3 H+ [cytosol] + L-Malate [cytosol]
   Genes: JBDKMCIM_03898 or JBDKMCIM_04594

189. Mannose-6-phosphate transport via phosphate antiport (periplasm)
   D-Mannose 6-phosphate [periplasm] + 2 Phosphate [cytosol] -> D-Mannose 6-phosphate [cytosol] + 2 Phosphate [periplasm]
   Genes: JBDKMCIM_00860

190. Methanol reversible transport via diffusion (periplasm)
   Methanol [periplasm] <-> Methanol [cytosol]
   Genes: none (spontaneous)

191. D-methionine transport via ABC system (periplasm)
   ATP [cytosol] + H2O [cytosol] + D-Methionine [periplasm] -> ADP [cytosol] + H+ [cytosol] + D-Methionine [cytosol] + Phosphate [cytosol]
   Genes: JBDKMCIM_01280 or (JBDKMCIM_02701 and JBDKMCIM_02703) or (JBDKMCIM_02701 and JBDKMCIM_02702 and JBDKMCIM_02703)

192. 1-O-methyl-Beta-D-glucuronate transport via proton symport (periplasm)
   H+ [periplasm] + 1-O-methyl-Beta-D-glucuronate [periplasm] -> H+ [cytosol] + 1-O-methyl-Beta-D-glucuronate [cytosol]
   Genes: JBDKMCIM_04739

193. L-methionine S-oxide transport via ABC system (periplasm)
   ATP [cytosol] + H2O [cytosol] + L-Methionine Sulfoxide [periplasm] -> ADP [cytosol] + H+ [cytosol] + L-Methionine Sulfoxide [cytosol] + Phosphate [cytosol]

194. L-methionine R-oxide transport via ABC system (periplasm)
   ATP [cytosol] + H2O [cytosol] + L-methionine-R-sulfoxide [periplasm] -> ADP [cytosol] + H+ [cytosol] + L-methionine-R-sulfoxide [cytosol] + Phosphate [cytosol]

195. Magnesium transport in via proton symport (periplasm)
   H+ [periplasm] + Magnesium [periplasm] -> H+ [cytosol] + Magnesium [cytosol]
   Genes: JBDKMCIM_01624

196. S-methylmethionine permease (periplasm)
   H+ [periplasm] + S-Methyl-L-methionine [periplasm] -> H+ [cytosol] + S-Methyl-L-methionine [cytosol]
   Genes: JBDKMCIM_00637

197. Methanesulfonate transport via ABC system (periplasm)
   ATP [cytosol] + H2O [cytosol] + Methanesulfonate [periplasm] -> ADP [cytosol] + H+ [cytosol] + Methanesulfonate [cytosol] + Phosphate [cytosol]
   Genes: JBDKMCIM_04170 or JBDKMCIM_04171 or JBDKMCIM_04568 or (JBDKMCIM_04568 and JBDKMCIM_04570) or (JBDKMCIM_04568 and JBDKMCIM_04571) or (JBDKMCIM_04568 and JBDKMCIM_04570 and JBDKMCIM_04571)

198. Passive diffusion
   M-Xylene [periplasm] <-> M-Xylene [cytosol]

199. Nitrogen exchange, diffusion (periplasm)
   Nitrogen [periplasm] <-> Nitrogen [cytosol]

200. Nicotinic acid uptake (periplasm)
   Nicotinate [periplasm] -> Nicotinate [cytosol]

201. Ammonia transport out via proton antiport
   H+ [periplasm] + Ammonium [cytosol] -> H+ [cytosol] + Ammonium [periplasm]
   Genes: JBDKMCIM_02856

202. Nickel transport out via antiport (periplasm)
   H+ [periplasm] + Potassium [periplasm] + Nickel [cytosol] -> H+ [cytosol] + Potassium [cytosol] + Nickel [periplasm]
   Genes: JBDKMCIM_02530

203. NMN permease (periplasm)
   NMN [periplasm] -> NMN [cytosol]
   Genes: JBDKMCIM_04794

204. Nitrate transport via ABC system (periplasm), EC 3.6.3.26
   ATP [cytosol] + H2O [cytosol] + Nitrate [periplasm] -> ADP [cytosol] + H+ [cytosol] + Nitrate [cytosol] + Phosphate [cytosol]
   Genes: JBDKMCIM_04171 or (JBDKMCIM_04078 and JBDKMCIM_04080) or (JBDKMCIM_04078 and JBDKMCIM_04169) or (JBDKMCIM_04078 and JBDKMCIM_04079 and JBDKMCIM_04080) or (JBDKMCIM_04078 and JBDKMCIM_04079 and JBDKMCIM_04169) or (JBDKMCIM_04078 and JBDKMCIM_04080 and JBDKMCIM_04171) or (JBDKMCIM_04078 and JBDKMCIM_04169 and JBDKMCIM_04171) or (JBDKMCIM_04078 and JBDKMCIM_04079 and JBDKMCIM_04080 and JBDKMCIM_04171) or (JBDKMCIM_04078 and JBDKMCIM_04079 and JBDKMCIM_04169 and JBDKMCIM_04171)

205. Nitrate transport in via proton symport (periplasm)
   H+ [periplasm] + Nitrate [periplasm] -> H+ [cytosol] + Nitrate [cytosol]
   Genes: JBDKMCIM_00506

206. Oxaloacetate transport via proton symport 2 H  periplasm
   2 H+ [periplasm] + Oxaloacetate [periplasm] -> 2 H+ [cytosol] + Oxaloacetate [cytosol]
   Genes: JBDKMCIM_01353

207. Orotate transport via proton symport (2 H) (periplasm)
   2 H+ [periplasm] + Orotate [periplasm] -> 2 H+ [cytosol] + Orotate [cytosol]
   Genes: JBDKMCIM_01353

208. Phosphatidate transport via ABC system (n-C12:0, periplasm)
   ATP [cytosol] + H2O [cytosol] + 1,2-didodecanoyl-sn-glycerol 3-phosphate [cytosol] -> ADP [cytosol] + H+ [cytosol] + 1,2-didodecanoyl-sn-glycerol 3-phosphate [periplasm] + Phosphate [cytosol]
   Genes: JBDKMCIM_00548 or JBDKMCIM_03059

209. Phosphatidate transport via ABC system (n-C14:0, periplasm)
   ATP [cytosol] + H2O [cytosol] + 1,2-ditetradecanoyl-sn-glycerol 3-phosphate [cytosol] -> ADP [cytosol] + H+ [cytosol] + 1,2-ditetradecanoyl-sn-glycerol 3-phosphate [periplasm] + Phosphate [cytosol]
   Genes: JBDKMCIM_00548 or JBDKMCIM_03059

210. Phosphatidate transport via ABC system (n-C14:1, periplasm)
   ATP [cytosol] + H2O [cytosol] + 1,2-ditetradec-7-enoyl-sn-glycerol 3-phosphate [cytosol] -> ADP [cytosol] + H+ [cytosol] + 1,2-ditetradec-7-enoyl-sn-glycerol 3-phosphate [periplasm] + Phosphate [cytosol]
   Genes: JBDKMCIM_00548 or JBDKMCIM_03059

211. Phosphatidate transport via ABC system (n-C16:0, periplasm)
   ATP [cytosol] + H2O [cytosol] + 1,2-dihexadecanoyl-sn-glycerol 3-phosphate [cytosol] -> ADP [cytosol] + H+ [cytosol] + 1,2-dihexadecanoyl-sn-glycerol 3-phosphate [periplasm] + Phosphate [cytosol]
   Genes: JBDKMCIM_00548 or JBDKMCIM_03059

212. Phosphatidate transport via ABC system (n-C16:1, periplasm)
   ATP [cytosol] + H2O [cytosol] + 1,2-dihexadec-9-enoyl-sn-glycerol 3-phosphate [cytosol] -> ADP [cytosol] + H+ [cytosol] + 1,2-dihexadec-9-enoyl-sn-glycerol 3-phosphate [periplasm] + Phosphate [cytosol]
   Genes: JBDKMCIM_00548 or JBDKMCIM_03059

213. Phosphatidate transport via ABC system (n-C18:0, periplasm)
   ATP [cytosol] + H2O [cytosol] + 1,2-dioctadecanoyl-sn-glycerol 3-phosphate [cytosol] -> ADP [cytosol] + H+ [cytosol] + 1,2-dioctadecanoyl-sn-glycerol 3-phosphate [periplasm] + Phosphate [cytosol]
   Genes: JBDKMCIM_00548 or JBDKMCIM_03059

214. Phosphatidate transport via ABC system (n-C18:1, periplasm)
   ATP [cytosol] + H2O [cytosol] + 1,2-dioctadec-11-enoyl-sn-glycerol 3-phosphate [cytosol] -> ADP [cytosol] + H+ [cytosol] + 1,2-dioctadec-11-enoyl-sn-glycerol 3-phosphate [periplasm] + Phosphate [cytosol]
   Genes: JBDKMCIM_00548 or JBDKMCIM_03059

215. Phosphatidylethanolamine transport via ABC system (n-C12:0, periplasm)
   ATP [cytosol] + H2O [cytosol] + Phosphatidylethanolamine (didodecanoyl, n-C12:0) [cytosol] -> ADP [cytosol] + H+ [cytosol] + Phosphatidylethanolamine (didodecanoyl, n-C12:0) [periplasm] + Phosphate [cytosol]
   Genes: JBDKMCIM_00548 or JBDKMCIM_03059

216. Phosphatidylethanolamine transport via ABC system (n-C14:0, periplasm)
   ATP [cytosol] + H2O [cytosol] + Phosphatidylethanolamine (ditetradecanoyl, n-C14:0) [cytosol] -> ADP [cytosol] + H+ [cytosol] + Phosphatidylethanolamine (ditetradecanoyl, n-C14:0) [periplasm] + Phosphate [cytosol]
   Genes: JBDKMCIM_00548 or JBDKMCIM_03059

217. Phosphatidylethanolamine transport via ABC system (n-C14:1, periplasm)
   ATP [cytosol] + H2O [cytosol] + Phosphatidylethanolamine (ditetradec-7-enoyl, n-C14:1) [cytosol] -> ADP [cytosol] + H+ [cytosol] + Phosphatidylethanolamine (ditetradec-7-enoyl, n-C14:1) [periplasm] + Phosphate [cytosol]
   Genes: JBDKMCIM_00548 or JBDKMCIM_03059

218. Phosphatidylethanolamine transport via ABC system (n-C16:0, periplasm)
   ATP [cytosol] + H2O [cytosol] + Phosphatidylethanolamine (dihexadecanoyl, n-C16:0) [cytosol] -> ADP [cytosol] + H+ [cytosol] + Phosphatidylethanolamine (dihexadecanoyl, n-C16:0) [periplasm] + Phosphate [cytosol]
   Genes: JBDKMCIM_00548 or JBDKMCIM_03059

219. Phosphatidylethanolamine transport via ABC system (n-C16:1, periplasm)
   ATP [cytosol] + H2O [cytosol] + Phosphatidylethanolamine (dihexadec-9enoyl, n-C16:1) [cytosol] -> ADP [cytosol] + H+ [cytosol] + Phosphatidylethanolamine (dihexadec-9enoyl, n-C16:1) [periplasm] + Phosphate [cytosol]
   Genes: JBDKMCIM_00548 or JBDKMCIM_03059

220. Phosphatidylethanolamine transport via ABC system (n-C18:0, periplasm)
   ATP [cytosol] + H2O [cytosol] + Phosphatidylethanolamine (dioctadecanoyl, n-C18:0) [cytosol] -> ADP [cytosol] + H+ [cytosol] + Phosphatidylethanolamine (dioctadecanoyl, n-C18:0) [periplasm] + Phosphate [cytosol]
   Genes: JBDKMCIM_00548 or JBDKMCIM_03059

221. Phosphatidylethanolamine transport via ABC system (n-C18:1, periplasm)
   ATP [cytosol] + H2O [cytosol] + Phosphatidylethanolamine (dioctadec-11-enoyl, n-C18:1) [cytosol] -> ADP [cytosol] + H+ [cytosol] + Phosphatidylethanolamine (dioctadec-11-enoyl, n-C18:1) [periplasm] + Phosphate [cytosol]
   Genes: JBDKMCIM_00548 or JBDKMCIM_03059

222. Phosphoenolpyruvate phosphate antiporter periplasm
   Phosphoenolpyruvate [periplasm] + Phosphate [cytosol] -> Phosphoenolpyruvate [cytosol] + Phosphate [periplasm]

223. N-Acetyl-D-glucosamine transport via PEP:Pyr PTS  (periplasm)
   N-Acetyl-D-glucosamine [periplasm] + Phosphoenolpyruvate [cytosol] -> N-Acetyl-D-glucosamine 6-phosphate [cytosol] + Pyruvate [cytosol]
   Genes: JBDKMCIM_01963 or (JBDKMCIM_01521 and JBDKMCIM_01963 and JBDKMCIM_01964) or (JBDKMCIM_01963 and JBDKMCIM_01965 and JBDKMCIM_02376) or (JBDKMCIM_01963 and JBDKMCIM_01964 and JBDKMCIM_01965 and JBDKMCIM_02376)

224. N-acetyl-D-mannosamine transport via PTS  (periplasm)
   N-Acetyl-D-mannosamine [periplasm] + Phosphoenolpyruvate [cytosol] -> N-Acetyl-D-mannosamine 6-phosphate [cytosol] + Pyruvate [cytosol]
   Genes: (JBDKMCIM_01963 and JBDKMCIM_04328) or (JBDKMCIM_01963 and JBDKMCIM_01964 and JBDKMCIM_02882 and JBDKMCIM_02883 and JBDKMCIM_02884)

225. N-acetylmuramate transport via PEP:Pyr PTS (periplasm)
   N-Acetylmuramate [periplasm] + Phosphoenolpyruvate [cytosol] -> N-acetylmuramate 6-phosphate [cytosol] + Pyruvate [cytosol]
   Genes: JBDKMCIM_01963 and JBDKMCIM_01964 and JBDKMCIM_01965

226. Arbutin transport via PEP:Pyr PTS (periplasm)
   Arbutin [periplasm] + Phosphoenolpyruvate [cytosol] -> Arbutin 6-phosphate [cytosol] + Pyruvate [cytosol]
   Genes: (JBDKMCIM_01963 and JBDKMCIM_01964) or (JBDKMCIM_00965 and JBDKMCIM_01963 and JBDKMCIM_01964) or (JBDKMCIM_00966 and JBDKMCIM_01963 and JBDKMCIM_01964)

227. L-ascorbate transport via PEP:Pyr PTS (periplasm)
   L-Ascorbate [periplasm] + Phosphoenolpyruvate [cytosol] -> L-ascorbate-6-phosphate [cytosol] + Pyruvate [cytosol]
   Genes: (JBDKMCIM_01963 and JBDKMCIM_01964 and JBDKMCIM_02730 and JBDKMCIM_02731) or (JBDKMCIM_01963 and JBDKMCIM_01964 and JBDKMCIM_02729 and JBDKMCIM_02730 and JBDKMCIM_02731)

228. Cellobiose transport via PEPPyr PTS
   Cellobiose [extracellular space] + Phosphoenolpyruvate [cytosol] -> 6-Phospho-beta-D-glucosyl-(1,4)-D-glucose [cytosol] + Pyruvate [cytosol]
   Genes: JBDKMCIM_04641 or (JBDKMCIM_00965 and JBDKMCIM_01963 and JBDKMCIM_01964) or (JBDKMCIM_01062 and JBDKMCIM_02001 and JBDKMCIM_04202) or (JBDKMCIM_01062 and JBDKMCIM_01074 and JBDKMCIM_01109 and JBDKMCIM_04202) or (JBDKMCIM_01963 and JBDKMCIM_01964 and JBDKMCIM_03348 and JBDKMCIM_03349 and JBDKMCIM_03350)

229. Chitobiose transport via PEP:Pyr PTS (periplasm)
   N,N'-diacetylchitobiose [periplasm] + Phosphoenolpyruvate [cytosol] -> Diacetylchitobiose-6-phosphate [cytosol] + Pyruvate [cytosol]
   Genes: JBDKMCIM_01964 or (JBDKMCIM_01963 and JBDKMCIM_01964 and JBDKMCIM_03348 and JBDKMCIM_03349 and JBDKMCIM_03350)

230. Fructose transport via PEP:Pyr PTS (f6p generating) (periplasm)
   D-Fructose [periplasm] + Phosphoenolpyruvate [cytosol] -> D-Fructose 6-phosphate [cytosol] + Pyruvate [cytosol]
   Genes: (JBDKMCIM_01963 and JBDKMCIM_04328) or (JBDKMCIM_01963 and JBDKMCIM_01964 and JBDKMCIM_02882 and JBDKMCIM_02883 and JBDKMCIM_02884)

231. D-fructose transport via PEP:Pyr PTS (periplasm)
   D-Fructose [periplasm] + Phosphoenolpyruvate [cytosol] -> D-Fructose 1-phosphate [cytosol] + Pyruvate [cytosol]
   Genes: JBDKMCIM_01062 or JBDKMCIM_01963 or (JBDKMCIM_00332 and JBDKMCIM_00334 and JBDKMCIM_01963 and JBDKMCIM_01964)

232. Galactitol transport via PEP:Pyr PTS (periplasm)
   Galactitol [periplasm] + Phosphoenolpyruvate [cytosol] -> Galactitol 1-phosphate [cytosol] + Pyruvate [cytosol]
   Genes: JBDKMCIM_01963 and JBDKMCIM_01964

233. D-glucosamine transport via PEP:Pyr PTS (periplasm)
   D-Glucosamine [periplasm] + Phosphoenolpyruvate [cytosol] -> D-Glucosamine 6-phosphate [cytosol] + Pyruvate [cytosol]
   Genes: (JBDKMCIM_01963 and JBDKMCIM_04328) or (JBDKMCIM_01963 and JBDKMCIM_01964 and JBDKMCIM_02882 and JBDKMCIM_02883 and JBDKMCIM_02884)

234. D-glucose transport via PEP:Pyr PTS (periplasm)
   D-Glucose [periplasm] + Phosphoenolpyruvate [cytosol] -> D-Glucose 6-phosphate [cytosol] + Pyruvate [cytosol]
   Genes: (JBDKMCIM_01963 and JBDKMCIM_01965) or (JBDKMCIM_01963 and JBDKMCIM_04328) or (JBDKMCIM_01963 and JBDKMCIM_01964 and JBDKMCIM_01965) or (JBDKMCIM_01963 and JBDKMCIM_01965 and JBDKMCIM_02376) or (JBDKMCIM_01963 and JBDKMCIM_01964 and JBDKMCIM_01965 and JBDKMCIM_02376) or (JBDKMCIM_01963 and JBDKMCIM_01964 and JBDKMCIM_01965 and JBDKMCIM_03878) or (JBDKMCIM_01963 and JBDKMCIM_01964 and JBDKMCIM_02882 and JBDKMCIM_02883 and JBDKMCIM_02884)

235. Maltose transport via PEP:Pyr PTS (periplasm)
   Maltose [periplasm] + Phosphoenolpyruvate [cytosol] -> Maltose 6'-phosphate [cytosol] + Pyruvate [cytosol]
   Genes: (JBDKMCIM_01963 and JBDKMCIM_01965) or (JBDKMCIM_01963 and JBDKMCIM_01964 and JBDKMCIM_01965) or (JBDKMCIM_01963 and JBDKMCIM_01964 and JBDKMCIM_01965 and JBDKMCIM_03878)

236. 2-O-alpha-mannosyl-D-glycerate transport via PEP:Pyr PTS (periplasm)
   2(alpha-D-Mannosyl)-D-glycerate [periplasm] + Phosphoenolpyruvate [cytosol] -> 2(alpha-D-Mannosyl-6-phosphate)-D-glycerate [cytosol] + Pyruvate [cytosol]
   Genes: JBDKMCIM_01555 and JBDKMCIM_01963 and JBDKMCIM_01964

237. D-mannose transport via PEP:Pyr PTS (periplasm)
   D-Mannose [periplasm] + Phosphoenolpyruvate [cytosol] -> D-Mannose 6-phosphate [cytosol] + Pyruvate [cytosol]
   Genes: (JBDKMCIM_01963 and JBDKMCIM_04328) or (JBDKMCIM_01963 and JBDKMCIM_01964 and JBDKMCIM_02882 and JBDKMCIM_02883 and JBDKMCIM_02884)

238. Mannitol transport via PEP:Pyr PTS (periplasm)
   D-Mannitol [periplasm] + Phosphoenolpyruvate [cytosol] -> D-Mannitol 1-phosphate [cytosol] + Pyruvate [cytosol]
   Genes: JBDKMCIM_01963 or (JBDKMCIM_00766 and JBDKMCIM_01963 and JBDKMCIM_01964) or (JBDKMCIM_01963 and JBDKMCIM_01964 and JBDKMCIM_03998) or (JBDKMCIM_00951 and JBDKMCIM_00952 and JBDKMCIM_00953 and JBDKMCIM_01963 and JBDKMCIM_01964)

239. D-sorbitol transport via PEP:Pyr PTS (periplasm)
   Phosphoenolpyruvate [cytosol] + D-Sorbitol [periplasm] -> Pyruvate [cytosol] + D-Sorbitol 6-phosphate [cytosol]
   Genes: JBDKMCIM_00951 and JBDKMCIM_00952 and JBDKMCIM_00953 and JBDKMCIM_01963 and JBDKMCIM_01964

240. Sucrose transport via PEP:Pyr  (periplasm)
   Phosphoenolpyruvate [cytosol] + Sucrose [periplasm] -> Pyruvate [cytosol] + Sucrose 6-phosphate [cytosol]
   Genes: JBDKMCIM_01867 or (JBDKMCIM_01963 and JBDKMCIM_01964 and JBDKMCIM_01965)

241. D Tagatose transport via PEPPyr PTS periplasm
   Phosphoenolpyruvate [cytosol] + D-Tagatose [periplasm] -> Pyruvate [cytosol] + D-Tagatose-1-phosphate [cytosol]
   Genes: JBDKMCIM_01964 and JBDKMCIM_02795

242. Trehalose transport via PEP:Pyr PTS (periplasm), EC 2.7.1.69
   Phosphoenolpyruvate [cytosol] + Trehalose [periplasm] -> Pyruvate [cytosol] + Alpha,alpha'-Trehalose 6-phosphate [cytosol]
   Genes: JBDKMCIM_00878 or (JBDKMCIM_01963 and JBDKMCIM_01964 and JBDKMCIM_01965) or (JBDKMCIM_01963 and JBDKMCIM_01965 and JBDKMCIM_02799) or (JBDKMCIM_01963 and JBDKMCIM_01964 and JBDKMCIM_01965 and JBDKMCIM_02799)

243. Phosphatidylglycerol transport via ABC system (n-C12:0, periplasm)
   ATP [cytosol] + H2O [cytosol] + Phosphatidylglycerol (didodecanoyl, n-C12:0) [cytosol] -> ADP [cytosol] + H+ [cytosol] + Phosphatidylglycerol (didodecanoyl, n-C12:0) [periplasm] + Phosphate [cytosol]
   Genes: JBDKMCIM_00548 or JBDKMCIM_03059

244. Phosphatidylglycerol transport via ABC system (n-C14:0, periplasm)
   ATP [cytosol] + H2O [cytosol] + Phosphatidylglycerol (ditetradecanoyl, n-C14:0) [cytosol] -> ADP [cytosol] + H+ [cytosol] + Phosphatidylglycerol (ditetradecanoyl, n-C14:0) [periplasm] + Phosphate [cytosol]
   Genes: JBDKMCIM_00548 or JBDKMCIM_03059

245. Phosphatidylglycerol transport via ABC system (n-C14:1, periplasm)
   ATP [cytosol] + H2O [cytosol] + Phosphatidylglycerol (ditetradec-7-enoyl, n-C14:1) [cytosol] -> ADP [cytosol] + H+ [cytosol] + Phosphatidylglycerol (ditetradec-7-enoyl, n-C14:1) [periplasm] + Phosphate [cytosol]
   Genes: JBDKMCIM_00548 or JBDKMCIM_03059

246. Phosphatidylglycerol transport via ABC system (n-C16:0, periplasm)
   ATP [cytosol] + H2O [cytosol] + Phosphatidylglycerol (dihexadecanoyl, n-C16:0) [cytosol] -> ADP [cytosol] + H+ [cytosol] + Phosphatidylglycerol (dihexadecanoyl, n-C16:0) [periplasm] + Phosphate [cytosol]
   Genes: JBDKMCIM_00548 or JBDKMCIM_03059

247. Phosphatidylglycerol transport via ABC system (n-C16:1, periplasm)
   ATP [cytosol] + H2O [cytosol] + Phosphatidylglycerol (dihexadec-9-enoyl, n-C16:1) [cytosol] -> ADP [cytosol] + H+ [cytosol] + Phosphatidylglycerol (dihexadec-9-enoyl, n-C16:1) [periplasm] + Phosphate [cytosol]
   Genes: JBDKMCIM_00548 or JBDKMCIM_03059

248. Phosphatidylglycerol transport via ABC system (n-C18:0, periplasm)
   ATP [cytosol] + H2O [cytosol] + Phosphatidylglycerol (dioctadecanoyl, n-C18:0) [cytosol] -> ADP [cytosol] + H+ [cytosol] + Phosphatidylglycerol (dioctadecanoyl, n-C18:0) [periplasm] + Phosphate [cytosol]
   Genes: JBDKMCIM_00548 or JBDKMCIM_03059

249. Phosphatidylglycerol transport via ABC system (n-C18:1, periplasm)
   ATP [cytosol] + H2O [cytosol] + Phosphatidylglycerol (dioctadec-11-enoyl, n-C18:1) [cytosol] -> ADP [cytosol] + H+ [cytosol] + Phosphatidylglycerol (dioctadec-11-enoyl, n-C18:1) [periplasm] + Phosphate [cytosol]
   Genes: JBDKMCIM_00548 or JBDKMCIM_03059

250. Phosphatidylglycerophosphate transport via ABC system (n-C12:0, periplasm)
   ATP [cytosol] + H2O [cytosol] + Phosphatidylglycerophosphate (didodecanoyl, n-C12:0) [cytosol] -> ADP [cytosol] + H+ [cytosol] + Phosphatidylglycerophosphate (didodecanoyl, n-C12:0) [periplasm] + Phosphate [cytosol]
   Genes: JBDKMCIM_00548 or JBDKMCIM_03059

251. Phosphatidylglycerophosphate transport via ABC system (n-C14:0, periplasm)
   ATP [cytosol] + H2O [cytosol] + Phosphatidylglycerophosphate (ditetradecanoyl, n-C14:0) [cytosol] -> ADP [cytosol] + H+ [cytosol] + Phosphatidylglycerophosphate (ditetradecanoyl, n-C14:0) [periplasm] + Phosphate [cytosol]
   Genes: JBDKMCIM_00548 or JBDKMCIM_03059

252. Phosphatidylglycerophosphate transport via ABC system (n-C14:1, periplasm)
   ATP [cytosol] + H2O [cytosol] + Phosphatidylglycerophosphate (ditetradec-7-enoyl, n-C14:1) [cytosol] -> ADP [cytosol] + H+ [cytosol] + Phosphatidylglycerophosphate (ditetradec-7-enoyl, n-C14:1) [periplasm] + Phosphate [cytosol]
   Genes: JBDKMCIM_00548 or JBDKMCIM_03059

253. Phosphatidylglycerophosphate transport via ABC system (n-C16:0, periplasm)
   ATP [cytosol] + H2O [cytosol] + Phosphatidylglycerophosphate (dihexadecanoyl, n-C16:0) [cytosol] -> ADP [cytosol] + H+ [cytosol] + Phosphatidylglycerophosphate (dihexadecanoyl, n-C16:0) [periplasm] + Phosphate [cytosol]
   Genes: JBDKMCIM_00548 or JBDKMCIM_03059

254. Phosphatidylglycerophosphate transport via ABC system (n-C16:1, periplasm)
   ATP [cytosol] + H2O [cytosol] + Phosphatidylglycerophosphate (dihexadec-9-enoyl, n-C16:1) [cytosol] -> ADP [cytosol] + H+ [cytosol] + Phosphatidylglycerophosphate (dihexadec-9-enoyl, n-C16:1) [periplasm] + Phosphate [cytosol]
   Genes: JBDKMCIM_00548 or JBDKMCIM_03059